# Amino sugar and nucleotide sugar metabolism - Microbacterium sp. Nx66
KEGG pathway minx00520
Organism: Microbacterium sp. Nx66 (Prokaryotes > Bacteria > Actinomycetota > Microbacterium)
Projected from a reference pathway through KEGG orthologs, so not all of it need apply to this organism.
Only part of this genome's gene assignments is listed here.
Class: Metabolism > Glycan biosynthesis and metabolism

[UDP-Glc biosynthesis, Glc => UDP-Glc (module M00549, complete in this genome)]
1) alpha-D-Glucose => alpha-D-Glucose 6-phosphate. ATP + alpha-D-Glucose <=> ADP + alpha-D-Glucose 6-phosphate (R01786, EC 2.7.1.2). Catalysed by glucokinase: MICNX66_0118. Alternatively: Polyphosphate + alpha-D-Glucose <=> Polyphosphate + alpha-D-Glucose 6-phosphate (R02189, EC 2.7.1.63). Catalysed by polyphosphate glucokinase: ppgK (MICNX66_1855).
2) alpha-D-Glucose 6-phosphate <=> D-Glucose 1-phosphate. D-Glucose 1-phosphate <=> alpha-D-Glucose 6-phosphate (R00959, EC 5.4.2.2). Catalysed by phosphoglucomutase: pgm (MICNX66_3025).
3) D-Glucose 1-phosphate <=> UDP-glucose. UTP + D-Glucose 1-phosphate <=> Diphosphate + UDP-glucose (R00289, EC 2.7.7.9). Catalysed by UTP--glucose-1-phosphate uridylyltransferase: gtaB (MICNX66_2423).

[UDP-MurNAc biosynthesis, Fru-6P => UDP-MurNAc (module M00995, complete in this genome)]
1) D-Fructose 6-phosphate => D-Glucosamine 6-phosphate. L-Glutamine + D-Fructose 6-phosphate <=> L-Glutamate + D-Glucosamine 6-phosphate (R00768, EC 2.6.1.16). Catalysed by glutamine---fructose-6-phosphate transaminase (isomerizing): glmS (MICNX66_0835).
2) D-Glucosamine 6-phosphate <=> alpha-D-Glucosamine 1-phosphate. Reaction R02060.
3) alpha-D-Glucosamine 1-phosphate => N-Acetyl-alpha-D-glucosamine 1-phosphate. Acetyl-CoA + alpha-D-Glucosamine 1-phosphate <=> CoA + N-Acetyl-alpha-D-glucosamine 1-phosphate (R05332, EC 2.3.1.157). Catalysed by bifunctional UDP-N-acetylglucosamine pyrophosphorylase / glucosamine-1-phosphate N-acetyltransferase: glmU (MICNX66_2329).
4) N-Acetyl-alpha-D-glucosamine 1-phosphate => UDP-N-acetyl-alpha-D-glucosamine. UTP + N-Acetyl-alpha-D-glucosamine 1-phosphate <=> Diphosphate + UDP-N-acetyl-alpha-D-glucosamine (R00416, EC 2.7.7.23). Catalysed by bifunctional UDP-N-acetylglucosamine pyrophosphorylase / glucosamine-1-phosphate N-acetyltransferase: glmU.
5) UDP-N-acetyl-alpha-D-glucosamine => UDP-N-acetyl-3-(1-carboxyvinyl)-D-glucosamine. Phosphoenolpyruvate + UDP-N-acetyl-alpha-D-glucosamine <=> UDP-N-acetyl-3-(1-carboxyvinyl)-D-glucosamine + Orthophosphate (R00660, EC 2.5.1.7). Catalysed by UDP-N-acetylglucosamine 1-carboxyvinyltransferase: murA (MICNX66_1542).
6) UDP-N-acetyl-3-(1-carboxyvinyl)-D-glucosamine => UDP-N-acetylmuramate. Reaction R03191 or R03192.

[Further reactions]
- 1,6-Anhydro-N-acetyl-beta-muramate => N-Acetylmuramic acid 6-phosphate. ATP + 1,6-Anhydro-N-acetyl-beta-muramate + H2O <=> ADP + N-Acetylmuramic acid 6-phosphate (R12755, EC 2.7.1.170). Catalysed by anhydro-N-acetylmuramic acid kinase: anmK (MICNX66_3209).
- UDP-glucose => UDP-glucuronate. UDP-glucose + H2O + 2 NAD+ <=> UDP-glucuronate + 2 NADH + 2 H+ (R00286, EC 1.1.1.22). Catalysed by UDPglucose 6-dehydrogenase: rkpK (MICNX66_1443).
- D-Mannose 6-phosphate <=> D-Mannose 1-phosphate (R01818, EC 5.4.2.8). Catalysed by phosphomannomutase: MICNX66_2286.
- alpha-D-Galactose => alpha-D-Galactose 1-phosphate. ATP + alpha-D-Galactose <=> ADP + alpha-D-Galactose 1-phosphate (R01092, EC 2.7.1.6). Catalysed by galactokinase: galK (MICNX66_3040).
- UDP-glucose <=> UDP-alpha-D-galactose (R00291, EC 5.1.3.2). Catalysed by UDP-glucose 4-epimerase: exoB (MICNX66_1249), exoB (MICNX66_3041).
- UDP-N-acetyl-alpha-D-glucosamine <=> UDP-N-acetyl-D-mannosamine (R00420, EC 5.1.3.14). Catalysed by UDP-N-acetylglucosamine 2-epimerase (non-hydrolysing): wbpI (MICNX66_1240).
- N-Acetylmuramic acid 6-phosphate <=> N-Acetyl-D-glucosamine 6-phosphate. (R)-Lactate + N-Acetyl-D-glucosamine 6-phosphate <=> N-Acetylmuramic acid 6-phosphate + H2O (R08555, EC 4.2.1.126). Catalysed by N-acetylmuramic acid 6-phosphate etherase: murQ (MICNX66_1023), murQ (MICNX66_3210).
- alpha-D-Glucose 6-phosphate <=> beta-D-Fructose 6-phosphate (R02740, EC 5.3.1.9). Catalysed by glucose-6-phosphate isomerase, archaeal: pgiA (MICNX66_3107).
- alpha-D-Glucose 6-phosphate <=> D-Fructose 6-phosphate (R13199, EC 5.3.1.9). Catalysed by glucose-6-phosphate isomerase, archaeal: pgiA.
- D-Glucose 1-phosphate <=> ADP-glucose. ATP + D-Glucose 1-phosphate <=> Diphosphate + ADP-glucose (R00948, EC 2.7.7.27). Catalysed by glucose-1-phosphate adenylyltransferase: glgC (MICNX66_1880).

[Modules complete in this genome]
- UDP-Glc biosynthesis, Glc => UDP-Glc (M00549)
- UDP-Gal biosynthesis, Gal => UDP-Gal (M00554)
- UDP-GlcNAc biosynthesis, prokaryotes, Fru-6P => UDP-GlcNAc (M00909)
- UDP-MurNAc biosynthesis, Fru-6P => UDP-MurNAc (M00995)
- UDP-Galf biosynthesis, UDP-Glc => UDP-Galf (M01004)
- GDP-Man biosynthesis, Fru-6P => GDP-Man (M01000)
